One subsystem of Path2Models BMID000000141185, a genome-scale metabolic model of Mycoplasma hyopneumoniae (strain J / ATCC 25934 / NCTC 10110): 5 reactions and 10 genes.
The model assigns no subsystems; reactions are grouped by the KEGG pathway of their KEGG reaction, so a group may be only a fragment of its pathway. Arrows are two-way because the pipeline did not curate directions.

1. Methylthioadenosine methylthioribohydrolase, EC 3.2.2.16, 3.2.2.9
   adenine + 5-S-methyl-5-thio-alpha-D-ribofuranose <-> 5'-S-methyl-5'-thioadenosine + H2O  (intracellular)
   Genes: MHJ_RS02525 or MetaCyc_GJ59_493_MONOMER

2. ATP:L-methionine S-adenosyltransferase, EC 2.5.1.6
   H2O + ATP + L-methionine zwitterion <-> diphosphate(3-) + S-adenosyl-L-methionine + phosphate  (intracellular)
   Genes: metK or MetaCyc_GJ59_467_MONOMER

3. S-Adenosyl-L-methionine:DNA (cytosine-5-)-methyltransferase, EC 2.1.1.37
   H(+) + a DNA 5-methylcytosine + S-adenosyl-L-homocysteine <-> DNA-Cytosines + S-adenosyl-L-methionine  (intracellular)
   Genes: MHJ_RS03265 or MetaCyc_GJ59_165_MONOMER or MetaCyc_GJ59_426_MONOMER or MetaCyc_GJ59_637_MONOMER

4. S-Adenosyl-L-homocysteine homocysteinylribohydrolase, EC 3.2.2.9
   adenine + S-(5-deoxy-D-ribos-5-yl)-L-homocysteine zwitterion <-> S-adenosyl-L-homocysteine + H2O  (intracellular)
   Genes: MHJ_RS02525

5. 3-Mercaptolactate:NAD+ oxidoreductase, EC 1.1.1.27
   H(+) + NADH(2-) + 3-mercaptopyruvate <-> NAD(+) + 3-Mercaptolactate  (intracellular)
   Genes: MHJ_RS00740 or MHJ_RS02505

Subsystem: Cysteine and methionine metabolism